nicotine biosynthesis in an organism or community that the file does not name
Subsystem of 374_genome (pavan-kumar-s/community_modelling), a genome-scale metabolic model of an organism or community that the file does not name. It holds 5 reactions and 3 genes.

reaction | equation | compartment | EC | gene rule | PMID
L-Aspartic acid:oxygen oxidoreductase (deaminating) | H2O + O2 + L-Aspartate => H2O2 + NH3 + Oxaloacetate | cytosol | 1.4.3.16 | NODE_5_185971_184730 | -
L-aspartate:oxygen oxidoreductase | O2 + L-Aspartate => H2O2 + H+ + Iminoaspartate | cytosol | 1.4.3.16 | NODE_5_185971_184730 | -
glycerone phosphate:iminosuccinate alkyltransferase (cyclizing) | Iminoaspartate + Glycerone-phosphate => 2 H2O + Phosphate + Quinolinate | cytosol | 2.5.1.72 | NODE_5_186971_186072 | -
Nicotinate-nucleotide:pyrophosphate phosphoribosyltransferase (carboxylating) | H+ + PRPP + Quinolinate => CO2 + PPi + Nicotinate ribonucleotide | cytosol | 2.4.2.19 | NODE_5_184618_183788 | -
L-aspartate : fumarate oxidoreductase (deaminating) | L-Aspartate + Fumarate => H+ + Iminoaspartate + Succinate | cytosol | 1.4.3.16 | NODE_5_185971_184730 | -

Genes: NODE_5_185971_184730, NODE_5_184618_183788, NODE_5_186971_186072